Tetrahydrobiopterin metabolism in Pseudomonas putida TRO1
Subsystem of AGORA2 Pseudomonas putida TRO1, a genome-scale metabolic model of Pseudomonas putida TRO1, version 2.01. It holds 4 reactions and 5 genes.
Reactions are grouped by the subsystem they have in other AGORA2 strains.

1. GTP Cyclohydrolase I (GTPCI), EC 3.5.4.16
   GTP + H2O => 7,8-dihydroneopterin 3-triphosphate(4-) + Formate + H+  (cytoplasm)
   Genes: 1227924.3.1354_1.peg or 1227924.3.4741_1.peg or 1227924.3.5565_2.peg

2. Tetrahydrobiopterin-4A-Carbinolamine Dehydratase (THBPT4ACAMDASE)
   4a-hydroxytetrahydrobiopterin => 6,7-dihydrobiopterin + H2O  (cytoplasm)
   Genes: C206_RS12960

3. 6, 7-Dihydropteridine Reductase (DHPR), EC 1.5.1.34
   6,7-dihydrobiopterin + H+ + NADH => NAD+ + 5,6,7,8-tetrahydrobiopterin  (cytoplasm)
   Genes: C206_RS00295

4. NADPH:6, 7-Dihydropteridine Oxidoreductase Ec:1.5.1.34 (r0398)
   6,7-dihydrobiopterin + H+ + NADPH => NADP+ + 5,6,7,8-tetrahydrobiopterin  (cytoplasm)
   Genes: C206_RS00295